Organism: Rattus norvegicus
Category: Metabolic
Propagated by homology from PW021751

Steps
1. NADH + Dihydroxyacetone phosphate + Hydrogen Ion => NAD + Glycerol 3-phosphate; enzyme: Glycerol-3-phosphate dehydrogenase [NAD(+)], cytoplasmic (Gpd1l)
2. Myristoleoyl-CoA + Glycerol 3-phosphate => Coenzyme A + LPA(14:1(9Z)/0:0); enzyme: Glycerol-3-phosphate acyltransferase 2, mitochondrial (Gpat2)
3. Transport: LPA(14:1(9Z)/0:0) [Mitochondrial Outer Membrane] => LPA(14:1(9Z)/0:0) [Endoplasmic Reticulum Membrane]
4. Gondoyl-CoA + LPA(14:1(9Z)/0:0) => Coenzyme A + PA(14:1(9Z)/20:1(11Z)); enzyme: 1-acylglycerol-3-phosphate O-acyltransferase 1
5. Water + PA(14:1(9Z)/20:1(11Z)) => DG(14:1(9Z)/20:1(11Z)/0:0) + Phosphate; enzyme: Lipin 2
6. DG(14:1(9Z)/20:1(11Z)/0:0) + Eicosapentaenoyl-CoA => TG(14:1(9Z)/20:1(11Z)/20:5(5Z,8Z,11Z,14Z,17Z)) + Coenzyme A; enzyme: Diacylglycerol O-acyltransferase (Dgat1)

Linked pathways
Glycolysis via Dihydroxyacetone phosphate

Proteins
Glycerol-3-phosphate dehydrogenase [NAD(+)] (Gpd1l, D3ZAP9); Glycerol-3-phosphate acyltransferase 2, mitochondrial (Gpat2, D3ZI76); 1-acylglycerol-3-phosphate O-acyltransferase 1; Lipin 2; Diacylglycerol O-acyltransferase 1 (Dgat1, Q9ERM3)

Metabolites
Coenzyme A; DG(14:1(9Z)/20:1(11Z)/0:0); Dihydroxyacetone phosphate; Eicosapentaenoyl-CoA; Glycerol 3-phosphate; Gondoyl-CoA; Hydrogen Ion; LPA(14:1(9Z)/0:0); Myristoleoyl-CoA; NAD; NADH; PA(14:1(9Z)/20:1(11Z)); Phosphate; TG(14:1(9Z)/20:1(11Z)/20:5(5Z,8Z,11Z,14Z,17Z)); Water

Summary
A triglyceride (TG, triacylglycerol, TAG, or triacylglyceride) is an ester derived from glycerol and three fatty acids. Triglycerides are the main constituents of body fat in humans and other animals, as well as vegetable fat. They are also present in the blood to enable the bidirectional transference of adipose fat and blood glucose from the liver, and are a major component of human skin oils (Wikipedia). De novo biosynthesis of triglycerides is also known as the phosphatidic acid pathway, and it is mainly associated with the liver and adipose tissue. All membrane-localized enzymes are coloured dark green in the image. First, dihydroxyacetone phosphate (or glycerone phosphate) from glycolysis is used by the cytosolic enzyme glycerol-3-phosphate dehydrogenase [NAD(+)] to synthesize sn-glycerol 3-phosphate. Second, the mitochondrial outer membrane enzyme glycerol-3-phosphate acyltransferase esterifies an acyl-group to the sn-1 position of sn-glycerol 3-phosphate to form 1-acyl-sn-glycerol 3-phosphate (lysophosphatidic acid or LPA). The next three steps are localized to the endoplasmic reticulum membrane. The enzyme 1-acyl-sn-glycerol-3-phosphate acyltransferase converts LPA into phosphatidic acid (1,2-diacyl-sn-glycerol 3-phosphate) by esterifying an acyl-group to the sn-2 position of the glycerol backbone. Next, magnesium-dependent phosphatidate phosphatase catalyzes the conversion of phosphatidic acid into diacylglycerol. Last, the enzyme diacylglycerol O-acyltransferase synthesizes triacylglycerol from diacylglycerol and a fatty acyl-CoA.

Pathway: De Novo Triacylglycerol Biosynthesis TG(14:1(9Z)/20:1(11Z)/20:5(5Z,8Z,11Z,14Z,17Z)) (SMP0088626, PW089645)